Aminosugar metabolism in Streptococcus parasanguinis SK236
Subsystem of AGORA2 Streptococcus parasanguinis SK236, a genome-scale metabolic model of Streptococcus parasanguinis SK236, version 2.01. It holds 21 reactions and 33 genes.

1. Hexosaminidase, EC 3.2.1.52
   N,N-diacetylchitobiose + H2O ⇌ 2 N-acetyl-D-glucosamine  (cytosol)
   Genes: HMPREF9962_RS09090

2. N-Acetylglucosamine Kinase, EC 2.7.1.59
   N-acetyl-D-glucosamine + ATP → N-acetyl-D-glucosamine 6-phosphate(2-) + ADP + H+  (cytosol)

3. Phosphoacetylglucosamine Mutase, EC 5.4.2.3
   N-acetyl-D-glucosamine 6-phosphate(2-) ⇌ N-Acetyl-D-glucosamine 1-phosphate  (cytosol)
   Genes: HMPREF9962_RS02580 or WP_003011617.1

4. UDP-N-Acetylglucosamine Diphosphorylase, EC 2.7.7.23
   N-Acetyl-D-glucosamine 1-phosphate + H+ + UTP → Diphosphate + UDP-N-acetyl-alpha-D-glucosamine(2-)  (cytosol)
   Genes: 1035185.3.731_5_4.peg

5. UDP-N-acetylglucosamine 2-epimerase, EC 5.1.3.14
   UDP-N-acetyl-alpha-D-glucosamine(2-) ⇌ UDP-N-acetyl-D-mannosamine  (cytosol)
   Genes: WP_003012843.1 or WP_003013625.1 or HMPREF9962_RS08615 or HMPREF9962_RS05645

6. beta-1,4-N-acetylmannosaminyltransferase, EC 2.4.1.187
   UDP-N-acetyl-D-mannosamine + Undecaprenyl diphospho N-acetyl-glucosamine ⇌ N-Acetyl-beta-D-mannosaminyl-1,4-N-acetyl-D- glucosaminyldiphosphoundecaprenol + H+ + UDP  (cytosol)

7. UDP-N-acetyl-D-glucosamine 2-epimerase (Hydrolysis), EC 3.2.1.183, 5.1.3.14, 5.1.3.7
   H2O + UDP-N-acetyl-alpha-D-glucosamine(2-) ⇌ N-acetyl-D-mannosamine + H+ + UDP  (cytosol)
   Genes: HMPREF9962_RS05645 or HMPREF9962_RS08615 or WP_003013625.1 or WP_003012843.1

8. N-acetylneuraminate synthase, EC 2.5.1.56, 4.1.3.19
   N-acetyl-D-mannosamine + H2O + Phosphoenolpyruvate → N-acetylneuraminate + phosphate  (cytosol)
   Genes: WP_003011670.1

9. N-Acetylneuraminate lyase, EC 4.1.3.3
   N-acetylneuraminate → N-acetyl-D-mannosamine + Pyruvate  (cytosol)
   Genes: (HMPREF9962_RS09325 or WP_003013855.1) or (WP_003013855.1 or HMPREF9962_RS09325)

10. N-Acetyl-D-Mannosamine Kinase, EC 2.7.1.60
   N-acetyl-D-mannosamine + ATP → N-acetyl-D-mannosamine 6-phosphate(2-) + ADP + H+  (cytosol)
   Genes: HMPREF9962_RS08700 or HMPREF9962_RS09320 or HMPREF9962_RS01865

11. N-Acetylneuraminate 9-Phosphate Pyruvate-Lyase (Pyruvate-Phosphorylating), EC 2.5.1.57
   N-acetyl-D-mannosamine 6-phosphate(2-) + H2O + Phosphoenolpyruvate → N-Acetylneuraminate 9-phosphate + phosphate  (cytosol)
   Genes: WP_003011670.1

12. N-acetylmannosamine 6-phosphate epimerase, EC 5.1.3.9
   N-acetyl-D-mannosamine 6-phosphate(2-) ⇌ N-acetyl-D-glucosamine 6-phosphate(2-)  (cytosol)
   Genes: HMPREF9962_RS09355 or WP_003014058.1

13. N-Acetylglucosamine-6-Phosphate Deacetylase, EC 3.5.1.25
   N-acetyl-D-glucosamine 6-phosphate(2-) + H2O → Acetate + D-Glucosamine 6-phosphate  (cytosol)
   Genes: WP_003012560.1 or HMPREF9962_RS05015

14. Glucosamine-6-Phosphate Deaminase, EC 3.5.99.6
   D-Glucosamine 6-phosphate + H2O → D-Fructose 6-phosphate + Ammonium  (cytosol)
   Genes: HMPREF9962_RS03515 or WP_003012069.1

15. Glutamine-Fructose-6-Phosphate Transaminase, EC 2.6.1.16
   D-Fructose 6-phosphate + L-glutamine → D-Glucosamine 6-phosphate + L-glutamate  (cytosol)
   Genes: 1035185.3.1620.peg

16. CMP Sialic Acid Synthase, EC 2.7.7.43
   N-acetylneuraminate + CTP → CMP-N-acetyl-beta-neuraminate(2-) + Diphosphate  (cytosol)
   Genes: HMPREF9962_RS06185

17. UDP-N-Acetylglucosamine 4-Epimerase, EC 5.1.3.7
   UDP-N-acetyl-alpha-D-glucosamine(2-) ⇌ UDP-N-acetyl-D-galactosamine(2-)  (cytosol)
   Genes: HMPREF9962_RS03080 or HMPREF9962_RS00890 or WP_037606596.1

18. UDP-N-acetylglucosamine 1-carboxyvinyltransferase (EC 2.5.1.7)
   Phosphoenolpyruvate + UDP-N-acetyl-alpha-D-glucosamine(2-) ⇌ phosphate + UDP-N-acetyl-3-O-(1-carboxyvinyl)-D-glucosamine  (cytosol)
   Genes: HMPREF9962_RS03370 or WP_003011961.1 or HMPREF9962_RS02950 or WP_003011826.1

19. CDPglucose 4,6-hydro-lyase, EC 4.2.1.45
   CDPglucose → CDP-4-dehydro-6-deoxy-D-glucose + H2O  (cytosol)
   Genes: WP_003005205.1 or HMPREF9962_RS06475

20. UDPglucosamine 4-epimerase
   UDP-glucosamine ⇌ UDP-galactosamine  (cytosol)
   Genes: HMPREF9962_RS03080 or WP_037606596.1 or HMPREF9962_RS00890

21. UDPgalactopyranose mutase, EC 5.4.99.9
   UDP-D-galactose(2-) → UDP-D-galacto-1,4-furanose  (cytosol)
   Genes: HMPREF9962_RS05675 or WP_003012783.1